Pathway: Sulfur cycle - Flavobacterium sediminilitoris
KEGG pathway fsd01320
Organism: Flavobacterium sediminilitoris (Prokaryotes > Bacteria > Bacteroidota > Flavobacterium)
Derived from the reference map by orthology, which does not show that the pathway is active here.
Class: Pathway map

Sulfur is one of the six most common chemical elements CHNOPS that constitute living organisms. This map shows a biogeochemical cycle of sulfur compounds and how different microorganisms are responsible for chemical transformations under different environments including atmospheric, hydrospheric and lithospheric environments. Details of chemical reactions and responsible enzymes are shown in map00920 for Sulfur metabolism. Here chemical transformations are represented by KEGG modules, including sulfur reduction from elemental sulfur to hydrogen sulfide by sulfur-reducing bacteria and archaea, sulfide oxidation from hydrogen sulfide to elemental sulfur by sulfur-oxidizing phototrophs, sulfur oxidataion from thiosulfate to sulfate by sulfur-oxidizing chemotrophs, dissimilatory sulfate reduction by sulfate-reducing bacteria and archaea, and assimilatory sulfate reduction by both prokaryotes and eukaryotes excluding animals.

Assimilatory sulfate reduction, sulfate => H2S (module M00176, partly present):
1. Sulfate => Adenylyl sulfate. ATP + Sulfate <=> Diphosphate + Adenylyl sulfate (R00529, EC 2.7.7.4). Catalysed by sulfate adenylyltransferase subunit 1: LXD69_00770, LXD69_03650; sulfate adenylyltransferase subunit 2: LXD69_00775, LXD69_03655.
2. Adenylyl sulfate => 3'-Phosphoadenylyl sulfate. Reaction R00509. No gene is listed for this step.
3. 3'-Phosphoadenylyl sulfate => Sulfite. Thioredoxin + 3'-Phosphoadenylyl sulfate <=> Thioredoxin disulfide + Sulfite + Adenosine 3',5'-bisphosphate (R02021, EC 1.8.4.8). Catalysed by phosphoadenosine phosphosulfate reductase: LXD69_00780.
4. Sulfite => Hydrogen sulfide. Hydrogen sulfide + 3 NADP+ + 3 H2O <=> Sulfite + 3 NADPH + 3 H+ (R00858, EC 1.8.1.2). Catalysed by sulfite reductase (NADPH) flavoprotein alpha-component: LXD69_03630; sulfite reductase (NADPH) hemoprotein beta-component: LXD69_03625.

Further reactions:
Hydrogen sulfide => L-Cysteine. O-Acetyl-L-serine + Hydrogen sulfide <=> L-Cysteine + Acetate (R00897, EC 2.5.1.47). Catalysed by cysteine synthase: cysK (LXD69_03640).

Other genes on the map:
LXD69_12350: DoxX family membrane protein [K05908; EC 1.8.5.2]

Modules complete in this genome:
Cysteine biosynthesis, serine => cysteine (M00021)
